Reactions with no subsystem in Escherichia coli p0305293 9
Subsystem of AGORA2 Escherichia coli p0305293 9, a genome-scale metabolic model of Escherichia coli p0305293 9, version 2.01. It holds 36 reactions and 11 genes.

reaction | equation | compartment | EC | gene rule | PMID
ATPS4pp: ATP synthase (four protons for one ATP), periplasmatic | ADP [cytosol] + 4 H+ [periplasm] + phosphate [cytosol] => ATP [cytosol] + H2O [cytosol] + 3 H+ [cytosol] | several | - | - | -
CYTBDpp: cytochrome oxidase bd (ubiquinol-8: 2 protons), periplasmatic | 2 H+ [cytosol] + 0.5 O2 [cytosol] + Ubiquinol-8 [cytosol] => H2O [cytosol] + 2 H+ [periplasm] + Ubiquinone-8 [cytosol] | several | - | - | -
FDH2pp: formate dehydrogenase (quinone-8: 2 protons), periplasmatic | Formate [cytosol] + 3 H+ [cytosol] + Ubiquinone-8 [cytosol] => CO2 [cytosol] + 2 H+ [periplasm] + Ubiquinol-8 [cytosol] | several | - | - | -
FDMO: FMNH2-dependent monooxygenase | Reduced FMN + Isethionic acid + O2 => FMN + glycolaldehyde + H2O + H+ + Sulfite | cytosol | 1.14.14.5 | ECP03052939_RS04830 | -
FDMO2: FMNH2-dependent monooxygenase (methanesulfonate) | Reduced FMN + methanesulfonate + O2 => formaldehyde + FMN + H2O + H+ + Sulfite | cytosol | 1.14.14.34, 1.14.14.5, 1.14.14. | ECP03052939_RS04830 | -
FDMO3: FMNH2-dependent monooxygenase (ethanesulfonate) | ethanesulfonate + Reduced FMN + O2 => Acetaldehyde + FMN + H2O + H+ + Sulfite | cytosol | - | ECP03052939_RS04830 | -
FDMO4: FMNH2-dependent monooxygenase (butanesulfonate) | butanesulfonate + Reduced FMN + O2 => Butanal + FMN + H2O + H+ + Sulfite | cytosol | 1.14.14.5 | ECP03052939_RS04830 | -
FDMO5: FMN-dependent monooxygenase (hexanesulfonate) | Reduced FMN + hexanesulfonate + O2 => FMN + H2O + H+ + hexanal + Sulfite | cytosol | - | ECP03052939_RS04830 | -
FDMO6: FMNH2-dependent monooxygenase (sulfoacetate) | Reduced FMN + O2 + sulfoacetate => FMN + glyoxylate + H2O + H+ + Sulfite | cytosol | - | ECP03052939_RS04830 | -
FRDO: frdo | Reduced ferredoxin + NADP+ => Oxidized ferredoxin + H+ + NADPH | cytosol | 1.18.1.2 | ECP03052939_RS20800 | -
HYD4: hydrogen:ferredoxin oxidoreductase | Reduced ferredoxin => Oxidized ferredoxin + Hydrogen | cytosol | 1.12.7.2 | - | -
HYD1pp: hydrogenase (ubiquinone-8: 2 protons), periplasmatic | Hydrogen [cytosol] + 2 H+ [cytosol] + Ubiquinone-8 [cytosol] => 2 H+ [periplasm] + Ubiquinol-8 [cytosol] | several | - | - | -
HYD2pp: Hydrogenase (menaquinone8: 2 protons), periplasmatic | Hydrogen [cytosol] + 2 H+ [cytosol] + Menaquinone 8 [cytosol] => 2 H+ [periplasm] + Menaquinol 8 [cytosol] | several | - | - | -
CYOmqpp: Cytochrome oxidase, proton pump (Menaquinol), periplasmatic | 4 H+ [cytosol] + Menaquinol 8 [cytosol] + 0.5 O2 [cytosol] => H2O [cytosol] + 4 H+ [periplasm] + Menaquinone 8 [cytosol] | several | - | - | -
NADH10: NADH dehydrogenase (menaquinone-8 & 0 protons) | H+ + Menaquinone 8 + NADH => Menaquinol 8 + NAD+ | cytosol | 1.6.5.3 | ECP03052939_RS05760 | -
CYTBD2pp: cytochrome oxidase bd (menaquinol-8: 2 protons), periplasmatic | 2 H+ [cytosol] + Menaquinol 8 [cytosol] + 0.5 O2 [cytosol] => H2O [cytosol] + 2 H+ [periplasm] + Menaquinone 8 [cytosol] | several | - | - | -
bio1 | 0.0079397 10-Formyltetrahydrofolate + 0.0079397 2-Demethylmenaquinone 8 + 0.0079397 5-Methyltetrahydrofolate + 0.0079397 acyl carrier protein + 0.0018061 Peptidoglycan polymer (n subunits) + 0.0079397 Adenosylcobalamin + 0.26756 L-alanine + 0.0079397 S-Adenosyl-L-methionine + 0.1934 L-arginine + 0.14833 L-asparagine + 0.14833 L-aspartate + 41.2914 ATP + 0.0079397 calcium(2+) + 0.0079397 Chloride + 0.0085871 cardiolipin (tetraoctadecanoyl, n-C18:0) + 0.0085871 cardiolipin (14-methyl-hexadecanoyl, anteiso-C17) + 0.0085871 cardiolipin (15-methyl-hexadecanoyl, iso-C17) + 0.0079397 CoA + 0.0079397 Co2+ + 0.025039 core oligosaccharide lipid A + 0.026124 CTP + 0.0079397 Cu2+ + 0.056954 L-cysteine + 0.013248 dATP + 0.013625 dCTP + 0.013625 dGTP + DNA replication + 0.02504 dTDP-L-rhamnose + 0.013248 dTTP + 0.0079397 FAD + 0.0079397 Fe2+ + 0.0079397 Fe3+ + 0.261 L-glutamine + 0.261 L-glutamate + 0.40933 Glycine + 0.0079397 Reduced glutathione + 0.042403 GTP + 41.257 H+ + 0.081948 L-histidine + 0.27043 L-isoleucine + 0.0079397 potassium + 0.02504 KDO(2)-lipid IV(A) with laurate + 0.34746 L-leucine + 0.3237 L-lysine + 0.1135 L-methionine + 0.0079397 magnesium + 0.0079397 Mn2+ + 0.0079397 Menaquinone 8 + 0.0079397 NAD+ + 0.0079397 NADP+ + 0.0085871 phosphatidylethanolamine (dioctadecanoyl, n-C18:0) + 0.0085871 Phosphatidylethanolamine (14-methyl-hexadecanoyl, anteiso-C17) + 0.0085871 Phosphatidylethanolamine (15-methyl-hexadecanoyl, iso-C17) + 0.0085871 Phosphatidylglycerol (dioctadecanoyl, n-C18:0) + 0.0085871 Phosphatidylglycerol (14-methyl-hexadecanoyl, anteiso-C17) + 0.0085871 Phosphatidylglycerol (15-methyl-hexadecanoyl, iso-C17) + 0.17619 L-phenylalanine + 0.0079397 Protoheme + 0.16103 L-proline + Protein biosynthesis + 0.0079397 Putrescine + 0.0079397 Pyridoxal 5-phosphate + 0.0079397 Ubiquinone-8 + 0.0079397 Riboflavin + RNA transcription + 0.21675 L-serine + 0.0079397 Siroheme + 0.0079397 sulfate + 0.0079397 Spermidine + 0.0079397 5,6,7,8-Tetrahydrofolate + 0.0079397 Thiamine diphosphate + 0.18684 L-threonine + 0.054496 L-tryptophan + 0.11104 L-tyrosine + 0.0018061 Undecaprenyl diphosphate + 0.028225 UTP + 0.30772 L-valine + 0.0079397 Zinc => 0.0072242 Peptidoglycan polymer (n-1 subunits) + 41.257 ADP + 0.0079397 apoprotein + Produced biomass + 0.0079397 Cobinamide + 0.0079397 5,6-Dimethylbenzimidazole + 45.354 H2O + 41.2491 phosphate + 0.18489 Diphosphate | cytosol | - | - | -
DMSOR1: Dimethyl sulfoxide reductase (Menaquinol 8) | Dimethyl sulfoxide + Menaquinol 8 => Dimethyl sulfide + H2O + Menaquinone 8 | cytosol | 1.8.5.3 | ECP03052939_RS04625 and ECP03052939_RS04630 and ECP03052939_RS04620 | -
DMSORmqpp: Dimethyl sulfoxide reductase (Menaquinol), periplasmatic | Dimethyl sulfoxide [periplasm] + Menaquinol 8 [cytosol] => Dimethyl sulfide [periplasm] + H2O [periplasm] + Menaquinone 8 [cytosol] | several | - | - | -
NO2rPmqpp: Ammonia-forming cytochrome c nitrite reductase, periplasmic (Menaquinol), periplasmatic | 2 H+ [periplasm] + 3 Menaquinol 8 [cytosol] + Nitrite [periplasm] => 2 H2O [periplasm] + 3 Menaquinone 8 [cytosol] + Ammonium [periplasm] | several | - | - | -
NO3R2pp: Nitrate reductase (Menaquinol-8), periplasmatic | 2 H+ [cytosol] + Menaquinol 8 [cytosol] + Nitrate [cytosol] => H2O [cytosol] + 2 H+ [periplasm] + Menaquinone 8 [cytosol] + Nitrite [cytosol] | several | - | - | -
NTRIR5: Cytochrome c nitrite reductase | 6 Ferricytochrome c + 2 H2O + Ammonium <=> 6 Ferrocytochrome C + 8 H+ + Nitrite | cytosol | 1.7.2.2 | ECP03052939_RS21545 | -
NO3rPmqpp: Respiratory nitrate reductase, periplasmic (Menaquinol), periplasmatic | Menaquinol 8 [cytosol] + Nitrate [periplasm] => H2O [periplasm] + Menaquinone 8 [cytosol] + Nitrite [periplasm] | several | - | - | -
NO2rPuqpp: Ammonia-forming cytochrome c nitrite reductase, periplasmic (Ubiquinol), periplasmatic | 2 H+ [periplasm] + Nitrite [periplasm] + 3 Ubiquinol-8 [cytosol] => 2 H2O [periplasm] + Ammonium [periplasm] + 3 Ubiquinone-8 [cytosol] | several | - | - | -
TMAOR1: Trimethylamine N-oxide reductase (menaquinol 8) | H+ + Menaquinol 8 + Trimethylamine N-oxide => H2O + Menaquinone 8 + trimethylamine | cytosol | 1.6.6.9 | ECP03052939_RS04630 and ECP03052939_RS04620 and ECP03052939_RS04625 | -
TMAOR1epp: Trimethylamine N-oxide reductase menaquinol 8 (extracellular) irreversible, periplasmatic | H+ [periplasm] + Menaquinol 8 [cytosol] + Trimethylamine N-oxide [periplasm] => H2O [periplasm] + Menaquinone 8 [cytosol] + trimethylamine [periplasm] | several | - | - | -
TMAOR2epp: Trimethylamine N-oxide reductase demethylmenaquinol 8 (extracellular), periplasmatic | 2-Demethylmenaquinol 8 [cytosol] + H+ [periplasm] + Trimethylamine N-oxide [periplasm] <=> 2-Demethylmenaquinone 8 [cytosol] + H2O [periplasm] + trimethylamine [periplasm] | several | - | - | -
HYD3: Hydrogenase (Demethylmenaquinone-8: 2 protons) | 2-Demethylmenaquinone 8 + Hydrogen => 2-Demethylmenaquinol 8 | cytosol | 1.12.99.6 | (ECP03052939_RS05045 or ECP03052939_RS16065) and (ECP03052939_RS16050 or ECP03052939_RS05050) | -
DMSOR2: Dimethyl sulfoxide reductase (Demethylmenaquinol 8) | 2-Demethylmenaquinol 8 + Dimethyl sulfoxide => 2-Demethylmenaquinone 8 + Dimethyl sulfide + H2O | cytosol | 1.8.5.3 | ECP03052939_RS04625 and ECP03052939_RS04620 and ECP03052939_RS04630 | -
NADH9: NADH dehydrogenase (demethylmenaquinone-8 & 0 protons) | 2-Demethylmenaquinone 8 + H+ + NADH => 2-Demethylmenaquinol 8 + NAD+ | cytosol | 1.6.5.3 | ECP03052939_RS05760 | -
DMSORdmqpp: Dimethyl sulfoxide reductase (2-demethylmenaquinone), periplasmatic | 2-Demethylmenaquinol 8 [cytosol] + Dimethyl sulfoxide [periplasm] => 2-Demethylmenaquinone 8 [cytosol] + Dimethyl sulfide [periplasm] + H2O [periplasm] | several | - | - | -
TMAOR2: Trimethylamine N-oxide reductase (demethylmenaquinol 8) | 2-Demethylmenaquinol 8 + H+ + Trimethylamine N-oxide => 2-Demethylmenaquinone 8 + H2O + trimethylamine | cytosol | 1.6.6.9 | ECP03052939_RS04625 and ECP03052939_RS04620 and ECP03052939_RS04630 | -
NADH5: NADH dehydrogenase (ubiquinone-8 ) | H+ + NADH + Ubiquinone-8 => NAD+ + Ubiquinol-8 | cytosol | 1.6.5.3 | ECP03052939_RS05760 | -
NADH6pp: NADH dehydrogenase (ubiquinone-8 & 3.5 protons), periplasmatic | 4.5 H+ [cytosol] + NADH [cytosol] + Ubiquinone-8 [cytosol] => 3.5 H+ [periplasm] + NAD+ [cytosol] + Ubiquinol-8 [cytosol] | several | - | - | -
NO3R1pp: Nitrate reductase (Ubiquinol-8), periplasmatic | 2 H+ [cytosol] + Nitrate [cytosol] + Ubiquinol-8 [cytosol] => H2O [cytosol] + 2 H+ [periplasm] + Nitrite [cytosol] + Ubiquinone-8 [cytosol] | several | - | - | -
NO3rPuqpp: Respiratory nitrate reductase, periplasmic (Ubiquinol), periplasmatic | Nitrate [periplasm] + Ubiquinol-8 [cytosol] => H2O [periplasm] + Nitrite [periplasm] + Ubiquinone-8 [cytosol] | several | - | - | -